One subsystem of bin_24_unicycler (gzampieri/coco_paper), a genome-scale metabolic model of an organism or community that the file does not name: 34 reactions.
The model file names no subsystems; reactions are grouped by the subsystem or pathway that their identifiers have in BiGG, VMH, KEGG or MetaCyc, so a group may be only a fragment of its pathway.

- L-alanine-D-glutamate-meso-2,6-diaminoheptanedioate-D-alanine [extracellular space] <=> L-alanine-D-glutamate-meso-2,6-diaminoheptanedioate-D-alanine [periplasm]. LalaDgluMdapDala (pentapeptide) transport via diffusion (extracellular to periplasm), no gene assigned.
- N-Acetylmuramate [extracellular space] => N-Acetylmuramate [periplasm]. N-acetylmuramate transport via diffusion (extracellular to periplasm), no gene assigned.
- Adenine [extracellular space] <=> Adenine [periplasm]. Adenine transport via diffusion (extracellular to periplasm), no gene assigned.
- Agmatine [extracellular space] <=> Agmatine [periplasm]. Agmatine transport via diffusion (extracellular to periplasm), no gene assigned.
- N-Acetyl-D-glucosamine(anhydrous)N-Acetylmuramic acid [extracellular space] <=> N-Acetyl-D-glucosamine(anhydrous)N-Acetylmuramic acid [periplasm]. GlcNAc-anhMurNAc transport via diffusion (extracellular to periplasm), no gene assigned.
- L-Arginine [extracellular space] <=> L-Arginine [periplasm]. L-arginine transport via diffusion (extracellular to periplasm), no gene assigned.
- Arsenite [extracellular space] <=> Arsenite [periplasm]. Arsenite transport via diffusion (extracellular to periplasm), no gene assigned.
- L-Aspartate [extracellular space] <=> L-Aspartate [periplasm]. L-aspartate transport via diffusion (extracellular to periplasm), no gene assigned.
- Cadmium [extracellular space] <=> Cadmium [periplasm]. Cadmium (Cd+2) transport via diffusion (extracellular to periplasm), no gene assigned.
- Cys-Gly [extracellular space] <=> Cys-Gly [periplasm]. L-Cysteinylglycine transport via diffusion (extracellular to periplasm), no gene assigned.
- Cu2+ [extracellular space] <=> Cu2+ [periplasm]. Copper (Cu+2) transport via diffusion (extracellular to periplasm), no gene assigned.
- Fe3+ [extracellular space] <=> Fe3+ [periplasm]. Iron (III) transport via diffusion (extracellular to periplasm), no gene assigned.
- D-Fructuronate [extracellular space] <=> D-Fructuronate [periplasm]. D-fructuronate transport via diffusion (extracellular), no gene assigned.
- Glycerophosphoglycerol [extracellular space] <=> Glycerophosphoglycerol [periplasm]. Glycerophoglycerol transport via diffusion (extracellular to periplasm), no gene assigned.
- D-Galacturonate [extracellular space] <=> D-Galacturonate [periplasm]. D-galacturonate transport via diffusion (extracellular to periplasm), no gene assigned.
- D-Glucarate [extracellular space] <=> D-Glucarate [periplasm]. D-glucarate transport via diffusion (extracellular to periplasm), no gene assigned.
- D-Glucuronate [extracellular space] <=> D-Glucuronate [periplasm]. D-glucuronat transport via diffusion (extracellular to periplasm), no gene assigned.
- H2O [extracellular space] <=> H2O [periplasm]. H2O transport via diffusion (extracellular to periplasm), spontaneous (no gene).
- Hexanoate (n-C6:0) [extracellular space] <=> Hexanoate (n-C6:0) [periplasm]. Hexanoate transport via diffusion (extracellular to periplasm), no gene assigned.
- L-Isoleucine [extracellular space] <=> L-Isoleucine [periplasm]. L-isoleucine transport via diffusion (extracellular to periplasm), no gene assigned.
- Indole [extracellular space] <=> Indole [periplasm]. Indole transport via diffusion (extracellular to periplasm), no gene assigned.
- Melibiose [extracellular space] <=> Melibiose [periplasm]. Melibiose transport via diffusion (extracellular to periplasm), no gene assigned.
- Magnesium [extracellular space] <=> Magnesium [periplasm]. Magnesium (Mg+2) transport via diffusion (extracellular to periplasm), no gene assigned.
- Mn2+ [extracellular space] <=> Mn2+ [periplasm]. Manganese (Mn+2) transport via diffusion (extracellular to periplasm), no gene assigned.
- Ammonium [extracellular space] <=> Ammonium [periplasm]. Ammonia transport via diffusion (extracellular to periplasm), spontaneous (no gene).
- Ornithine [extracellular space] <=> Ornithine [periplasm]. Ornithine transport via diffusion (extracellular to periplasm), no gene assigned.
- Propanal [extracellular space] <=> Propanal [periplasm]. Propanal transport via diffusion (extracellular to periplasm), no gene assigned.
- D-Ribose [extracellular space] <=> D-Ribose [periplasm]. Ribose transport via diffusion (extracellular to periplasm), no gene assigned.
- L-Serine [extracellular space] <=> L-Serine [periplasm]. L-serine transport via diffusion (extracellular to periplasm), no gene assigned.
- Sulfite [extracellular space] <=> Sulfite [periplasm]. Sulfite transport via diffusion (extracellular to periplasm), no gene assigned.
- Spermidine [extracellular space] <=> Spermidine [periplasm]. Spermidine transport via diffusion (extracellular to periplasm), no gene assigned.
- L-tartrate [extracellular space] <=> L-tartrate [periplasm]. Tartrate transport via diffusion (extracellular to periplasm), no gene assigned.
- Thiosulfate [extracellular space] <=> Thiosulfate [periplasm]. Thiosulfate transport via diffusion (extracellular to periplasm), no gene assigned.
- L-Valine [extracellular space] <=> L-Valine [periplasm]. L-valine transport via diffusion (extracellular to periplasm), no gene assigned.

Subsystem: Transport, Outer Membrane Porin